One subsystem of Prevotella_sp._TF2-5_[PrespTF25_FD]-draft (thh32/MiMiC2), a genome-scale metabolic model of Prevotella sp.: 56 reactions and 4 genes.

1. 2,5-dioxopentanoate:NADP+ 5-oxidoreductase, EC 1.2.1.3, 1.1.1.70
   H2O + NADP + 2,5-Dioxopentanoate ⇌ 2 H+ + 2-Oxoglutarate + NADPH  (cytosol)
   Genes: scaffold00011_43575_44978

2. Acetaldehyde:NAD+ oxidoreductase, EC 1.2.1.3, 1.1.1.70
   H2O + NAD + Acetaldehyde → 2 H+ + NADH + Acetate  (cytosol)
   Genes: scaffold00011_43575_44978

3. 3-aminopropanal:NAD+ oxidoreductase, EC 1.2.1.19, 1.5.1.35
   2 H+ + NADH + beta-Alanine ⇌ H2O + NAD + 3-Aminopropanal  (cytosol)
   Genes: scaffold00011_43554_44972

4. Butanoate:CoA ligase (AMP-forming), EC 6.2.1.2
   ATP + CoA + Butyrate → H+ + PPi + AMP + Butyryl-CoA  (cytosol)
   Genes: scaffold00001_304029_305585 or scaffold00001_507530_505830

5. Palmitate:CoA ligase (AMP-forming), EC 6.2.1.3
   ATP + CoA + Palmitate → H+ + PPi + AMP + Palmitoyl-CoA  (cytosol)
   Genes: scaffold00001_507530_505830

6. D-Glyceraldehyde:NAD+ oxidoreductase, EC 1.2.1.3, 1.1.1.70
   H2O + NAD + D-Glyceraldehyde → 2 H+ + NADH + Glycerate  (cytosol)
   Genes: scaffold00011_43575_44978

7. 4-Aminobutyraldehyde:NAD+ oxidoreductase, EC 1.2.1.3, 1.1.1.70
   H2O + NADP + 4-Aminobutanal → 2 H+ + NADPH + GABA  (cytosol)
   Genes: scaffold00011_43575_44978

8. 4-aminobutanal:NAD+ 1-oxidoreductase, EC 1.2.1.19, 1.5.1.35
   H2O + NAD + 4-Aminobutanal → 2 H+ + NADH + GABA  (cytosol)
   Genes: scaffold00011_43554_44972

9. Indole-3-acetaldehyde:NAD+ oxidoreductase, EC 1.2.1.3, 1.1.1.70
   H2O + NAD + Indoleacetaldehyde ⇌ 2 H+ + NADH + Indoleacetate  (cytosol)
   Genes: scaffold00011_43575_44978

10. 2-Propyn-1-al:NAD+ oxidoreductase, EC 1.2.1.3, 1.1.1.70
   H2O + NAD + 2-Propyn-1-al ⇌ 2 H+ + NADH + Propynoate  (cytosol)
   Genes: scaffold00011_43575_44978

11. D-Glucuronolactone:NAD+ oxidoreductase, EC 1.2.1.3, 1.1.1.70
   2 H2O + NAD + Glucurone → 3 H+ + NADH + D-Glucarate  (cytosol)
   Genes: scaffold00011_43575_44978

12. 4-Trimethylammoniobutanal:NAD+ 1-oxidoreductase, EC 1.2.1.3, 1.1.1.70
   H2O + NAD + 4-Trimethylammoniobutanal ⇌ 2 H+ + NADH + gamma-butyrobetaine  (cytosol)
   Genes: scaffold00011_43575_44978

13. 3,4-Dihydroxyphenylacetaldehyde:NAD+ oxidoreductase, EC 1.2.1.3, 1.1.1.70
   H2O + NAD + Protocatechuatealdehyde ⇌ 2 H+ + NADH + Homoprotocatechuate  (cytosol)
   Genes: scaffold00011_43575_44978

14. (S)-Methylmalonate semialdehyde:NAD+ oxidoreductase, EC 1.2.1.3, 1.1.1.70
   H2O + NAD + 3-Oxo-2-methylpropanoate ⇌ 2 H+ + NADH + Methylmalonate  (cytosol)
   Genes: scaffold00011_43575_44978

15. Imidazole acetaldehyde:NAD+ oxidoreductase, EC 1.2.1.3, 1.1.1.70
   H2O + NAD + Imidazole acetaldehyde ⇌ 2 H+ + NADH + 4-Imidazoleacetate  (cytosol)
   Genes: scaffold00011_43575_44978

16. 3alpha,7alpha-Dihydroxy-5beta-cholestan-26-al:NAD+ oxidoreductase, EC 1.2.1.3, 1.1.1.70
   H2O + NAD + 3alpha,7alpha-Dihydroxy-5beta-cholestan-26-al ⇌ 2 H+ + NADH + 3alpha,7alpha-Dihydroxy-5beta-cholestanate  (cytosol)
   Genes: scaffold00011_43575_44978

17. 3,4-Dihydroxymandelaldehyde:NAD+ oxidoreductase, EC 1.2.1.3, 1.1.1.70
   H2O + NAD + 3,4-Dihydroxymandelaldehyde ⇌ 2 H+ + NADH + Dihydroxymandelic acid  (cytosol)
   Genes: scaffold00011_43575_44978

18. 3-Methoxy-4-hydroxyphenylglycolaldehyde:NAD+ oxidoreductase, EC 1.2.1.3, 1.1.1.70
   H2O + NAD + 3-Methoxy-4-hydroxyphenylglycolaldehyde ⇌ 2 H+ + NADH + Vanillylmandelic acid  (cytosol)
   Genes: scaffold00011_43575_44978

19. 5-Hydroxyindoleacetaldehyde:NAD+ oxidoreductase, EC 1.2.1.3, 1.1.1.70
   H2O + NAD + 5-Hydroxyindoleacetaldehyde ⇌ 2 H+ + NADH + 5-Hydroxyindoleacetate  (cytosol)
   Genes: scaffold00011_43575_44978

20. N4-Acetylaminobutanal:NAD+ oxidoreductase, EC 1.2.1.3, 1.1.1.70
   H2O + NAD + N4-Acetylaminobutanal ⇌ 2 H+ + NADH + 4-Acetamidobutanoate  (cytosol)
   Genes: scaffold00011_43575_44978

21. Chloroacetaldehyde:NAD+ oxidoreductase, EC 1.2.1.3, 1.1.1.70
   H2O + NAD + 2-Chloroethanal ⇌ 2 H+ + NADH + Chloroacetic acid  (cytosol)
   Genes: scaffold00011_43575_44978

22. Aldehyde:NAD+ oxidoreductase, EC 1.2.1.3, 1.1.1.70
   H2O + NAD + Perillaldehyde ⇌ 2 H+ + NADH + Perillic acid  (cytosol)
   Genes: scaffold00011_43575_44978

23. FACOAL140(ISO), EC 6.2.1.3
   ATP + CoA + fa1 → PPi + AMP + fa1coa  (cytosol)
   Genes: scaffold00001_507530_505830

24. FACOAL150(anteiso), EC 6.2.1.3
   ATP + CoA + fa4 → PPi + AMP + fa4coa  (cytosol)
   Genes: scaffold00001_507530_505830

25. FACOAL150(ISO), EC 6.2.1.3
   ATP + CoA + fa3 → PPi + AMP + fa3coa  (cytosol)
   Genes: scaffold00001_507530_505830

26. FACOAL160(ISO), EC 6.2.1.3
   ATP + CoA + fa6 → PPi + AMP + fa6coa  (cytosol)
   Genes: scaffold00001_507530_505830

27. FACOAL170(anteiso), EC 6.2.1.3
   ATP + CoA + fa12 → PPi + AMP + fa12coa  (cytosol)
   Genes: scaffold00001_507530_505830

28. FACOAL170(ISO), EC 6.2.1.3
   ATP + CoA + fa11 → PPi + AMP + fa11coa  (cytosol)
   Genes: scaffold00001_507530_505830

29. acyl-coenzyme A ligase, EC 6.2.1.3
   ATP + CoA + Myristic acid → H+ + PPi + AMP + Myristoyl-CoA  (cytosol)
   Genes: scaffold00001_507530_505830

30. fatty-acid-CoA ligase (decanoate transport via vectoral Co-A coupling), EC 6.2.1.3
   ATP [cytosol] + CoA [cytosol] + H+ [extracellular space] + Decanoate [extracellular space] → 2 H+ [cytosol] + PPi [cytosol] + AMP [cytosol] + Decanoyl-CoA [cytosol]
   Genes: scaffold00001_507530_505830

31. fatty-acid-CoA ligase (dodecanoate transport via vectoral Co-A coupling), EC 6.2.1.3
   ATP [cytosol] + CoA [cytosol] + H+ [extracellular space] + ddca [extracellular space] → 2 H+ [cytosol] + PPi [cytosol] + AMP [cytosol] + Lauroyl-CoA [cytosol]
   Genes: scaffold00001_507530_505830

32. fatty-acid-CoA ligase (tetradecanoate transport via vectoral Co-A coupling), EC 6.2.1.3
   ATP [cytosol] + CoA [cytosol] + H+ [extracellular space] + Myristic acid [extracellular space] → 2 H+ [cytosol] + PPi [cytosol] + AMP [cytosol] + Myristoyl-CoA [cytosol]
   Genes: scaffold00001_507530_505830

33. fatty-acid-CoA ligase (tetradecenoate transport via vectoral Co-A coupling), EC 6.2.1.3
   ATP [cytosol] + CoA [cytosol] + H+ [extracellular space] + tetradecenoate [extracellular space] → H+ [cytosol] + PPi [cytosol] + AMP [cytosol] + Tetradecenoyl-CoA [cytosol]
   Genes: scaffold00001_507530_505830

34. fatty-acid-CoA ligase (hexadecanoate transport via vectoral Co-A coupling), EC 6.2.1.3
   ATP [cytosol] + CoA [cytosol] + H+ [extracellular space] + Palmitate [extracellular space] → 2 H+ [cytosol] + PPi [cytosol] + AMP [cytosol] + Palmitoyl-CoA [cytosol]
   Genes: scaffold00001_507530_505830

35. fatty-acid-CoA ligase (hexadecenoate transport via vectoral Co-A coupling), EC 6.2.1.3
   ATP [cytosol] + CoA [cytosol] + H+ [extracellular space] + hexadecenoate [extracellular space] → H+ [cytosol] + PPi [cytosol] + AMP [cytosol] + Hexadecenoyl-CoA [cytosol]
   Genes: scaffold00001_507530_505830

36. fatty-acid-CoA ligase (octadecanoate transport via vectoral Co-A coupling), EC 6.2.1.3
   ATP [cytosol] + CoA [cytosol] + H+ [extracellular space] + ocdca [extracellular space] → 2 H+ [cytosol] + PPi [cytosol] + AMP [cytosol] + strcoa [cytosol]
   Genes: scaffold00001_507530_505830

37. fatty-acid-CoA ligase (octadecenoate transport via vectoral Co-A coupling), EC 6.2.1.3
   ATP [cytosol] + CoA [cytosol] + H+ [extracellular space] + octadecenoate [extracellular space] → H+ [cytosol] + PPi [cytosol] + AMP [cytosol] + Octadecenoyl-CoA [cytosol]
   Genes: scaffold00001_507530_505830

38. fatty-acid-CoA ligase (hexanoate transport via vectoral Co-A coupling), EC 6.2.1.3
   ATP [cytosol] + CoA [cytosol] + H+ [extracellular space] + Hexanoate [extracellular space] → 2 H+ [cytosol] + PPi [cytosol] + AMP [cytosol] + Hexanoyl-CoA [cytosol]
   Genes: scaffold00001_507530_505830

39. fatty-acid-CoA ligase (octanoate transport via vectoral Co-A coupling), EC 6.2.1.3
   ATP [cytosol] + CoA [cytosol] + H+ [extracellular space] + octanoate [extracellular space] → 2 H+ [cytosol] + PPi [cytosol] + AMP [cytosol] + Octanoyl-CoA [cytosol]
   Genes: scaffold00001_507530_505830

40. fatty-acid--CoA ligase (octadecynoate), EC 6.2.1.3
   ATP + CoA + octadecynoate → PPi + AMP + Octadecynoyl-CoA  (cytosol)
   Genes: scaffold00001_507530_505830

41. acyl-coenzyme A ligase, EC 6.2.1.3
   ATP + CoA + ocdca → H+ + PPi + AMP + strcoa  (cytosol)
   Genes: scaffold00001_507530_505830

42. acyl-coenzyme A ligase, EC 6.2.1.3
   ATP + CoA + ddca → H+ + PPi + AMP + Lauroyl-CoA  (cytosol)
   Genes: scaffold00001_507530_505830

43. fatty-acid--CoA ligase (decanoate), peroxisomal, EC 6.2.1.3
   ATP + CoA + Decanoate → H+ + PPi + AMP + Decanoyl-CoA  (cytosol)
   Genes: scaffold00001_507530_505830

44. 1-octanal dehydrogenase (NAD+), EC 1.2.1.3, 1.1.1.70
   H2O + NAD + octanal ⇌ 2 H+ + NADH + octanoate  (cytosol)
   Genes: scaffold00011_43575_44978

45. octanoyl-CoA ligase, EC 6.2.1.3
   ATP + CoA + octanoate → H+ + PPi + AMP + Octanoyl-CoA  (cytosol)
   Genes: scaffold00001_507530_505830

46. fatty aldehyde dehydrogenase, EC 1.2.1.3, 1.1.1.70
   H2O + NAD + 1-Octanal ⇌ 2 H+ + NADH + octanoate  (cytosol)
   Genes: scaffold00011_43575_44978

47. fatty-acid--CoA ligase (Iso-C16:1), EC 6.2.1.3
   ATP + CoA + Fatty acid (Iso-C16:1) ⇌ H+ + PPi + AMP + Iso-C16:1 CoA  (cytosol)
   Genes: scaffold00001_507530_505830

48. fatty-acid--CoA ligase (anteiso-C17:1), EC 6.2.1.3
   ATP + CoA + Fatty acid (Anteiso-C17:1) ⇌ H+ + PPi + AMP + Anteiso-C17:1 CoA  (cytosol)
   Genes: scaffold00001_507530_505830

49. fatty-acid--CoA ligase (Iso-C17:1), EC 6.2.1.3
   ATP + CoA + Fatty acid (Iso-C17:1) ⇌ H+ + PPi + AMP + Iso-C17:1 CoA  (cytosol)
   Genes: scaffold00001_507530_505830

50. fatty-acid--CoA ligase (Iso-C14:0), EC 6.2.1.3
   ATP + CoA + fa1 → PPi + AMP + Iso-C14:0 CoA  (cytosol)
   Genes: scaffold00001_507530_505830

51. fatty-acid--CoA ligase (anteiso-C15:0), EC 6.2.1.3
   ATP + CoA + fa4 → PPi + AMP + Anteiso-C15:0 CoA  (cytosol)
   Genes: scaffold00001_507530_505830

52. fatty-acid--CoA ligase (Iso-C15:0), EC 6.2.1.3
   ATP + CoA + fa3 → PPi + AMP + Iso-C15:0 CoA  (cytosol)
   Genes: scaffold00001_507530_505830

53. fatty-acid--CoA ligase (Iso-C16:0), EC 6.2.1.3
   ATP + CoA + fa6 → PPi + AMP + Iso-C16:0 CoA  (cytosol)
   Genes: scaffold00001_507530_505830

54. fatty-acid--CoA ligase (Iso-C17:0), EC 6.2.1.3
   ATP + CoA + fa11 → PPi + AMP + Iso-C17:0 CoA  (cytosol)
   Genes: scaffold00001_507530_505830

55. acyl coa transferase (c18:1(c9)), EC 6.2.1.3
   ATP + CoA + Oleate → H+ + PPi + AMP + cis-octadec-9-enoyl-coa  (cytosol)
   Genes: scaffold00001_507530_505830

56. 3-Butyn-1-al:NAD+ oxidoreductase, EC 1.2.1.3, 1.1.1.70
   H2O + NAD + 3-Butyn-1-al ⇌ 2 H+ + NADH + 3-Butynoate  (cytosol)
   Genes: scaffold00011_43575_44978

Subsystem: ceramide and sphingolipid recycling and degradation (yeast)